filtered-Reactions.tbl (DriesClose/Validation-PaRMMoSaHN): Reactions with no subsystem (part 2 of 3)
Organism: an organism or community that the file does not name
408 reactions and 117 genes.

123. L-rhamnose transport via proton symport (rxn05646_c0)
   H+ [extracellular space] + L-Rhamnose [extracellular space] <-> H+ [cytosol] + L-Rhamnose [cytosol]
   Genes: OCPOBL_28170

124. L-tryptophan transport in via proton symport (rxn05663_c0), EC 2.A.3.1.-
   H+ [extracellular space] + L-Tryptophan [extracellular space] <-> H+ [cytosol] + L-Tryptophan [cytosol]
   Genes: OCPOBL_26070

125. Xanthosine transport via proton symport (rxn05680_c0)
   H+ [extracellular space] + Xanthosine [extracellular space] <-> H+ [cytosol] + Xanthosine [cytosol]
   Genes: OCPOBL_01095

126. 2-dehydro-3-deoxy-D-gluconate transport via proton symport, reversible (rxn05681_c0)
   H+ [extracellular space] + 2-keto-3-deoxygluconate [extracellular space] <-> H+ [cytosol] + 2-keto-3-deoxygluconate [cytosol]
   Genes: OCPOBL_13290

127. Butyrate transport via proton symport, reversible (rxn05683_c0)
   H+ [extracellular space] + Butyrate [extracellular space] <-> H+ [cytosol] + Butyrate [cytosol]
   Genes: OCPOBL_18325

128. L-fucose transport via proton symport (rxn05691_c0)
   H+ [extracellular space] + L-Fucose [extracellular space] <-> H+ [cytosol] + L-Fucose [cytosol]
   Genes: OCPOBL_16585

129. L-alanine transport via ABC system (periplasm) (rxn08097_c0), EC 3.6.3.22
   H2O [cytosol] + ATP [cytosol] + L-Alanine [extracellular space] -> H+ [cytosol] + ADP [cytosol] + Phosphate [cytosol] + L-Alanine [cytosol]
   Genes: OCPOBL_03790 or OCPOBL_11170 or OCPOBL_11175 or OCPOBL_16820 or OCPOBL_28795

130. Chloride/proton antiport (rxn08233_c0)
   H+ [cytosol] + 2 Cl- [extracellular space] <-> H+ [extracellular space] + 2 Cl- [cytosol]
   Genes: OCPOBL_03220 or OCPOBL_04400 or OCPOBL_06465 or OCPOBL_10885 or OCPOBL_11165 or OCPOBL_16460 or OCPOBL_26070

131. L-carnitine outward transport (H+ antiport) (rxn08262_c0)
   H+ [extracellular space] + Carnitine [extracellular space] <-> H+ [cytosol] + Carnitine [cytosol]
   Genes: OCPOBL_28285

132. transport of l-carnitine [extraorganism-cytosol](secondary symport) (rxn12364_c0)
   H+ [extracellular space] + Carnitine [periplasm] <-> H+ [cytosol] + Carnitine [cytosol]
   Genes: OCPOBL_28285

133. Cyanate transport via proton symport (periplasm) (rxn08278_c0)
   H+ [extracellular space] + Cyanate [extracellular space] <-> H+ [cytosol] + Cyanate [cytosol]
   Genes: OCPOBL_18190

134. deoxyguanosine transport in via proton symport (periplasm) (rxn08323_c0)
   H+ [extracellular space] + Deoxyguanosine [extracellular space] <-> H+ [cytosol] + Deoxyguanosine [cytosol]
   Genes: OCPOBL_01095

135. D-lactate transport via proton symport (periplasm) (rxn08350_c0)
   H+ [extracellular space] + D-Lactate [extracellular space] <-> H+ [cytosol] + D-Lactate [cytosol]
   Genes: OCPOBL_26890

136. transport of d-lactate [extraorganism-cytosol](secondary symport) (rxn12366_c0)
   H+ [extracellular space] + D-Lactate [periplasm] <-> H+ [cytosol] + D-Lactate [cytosol]
   Genes: OCPOBL_26890

137. Fructose transport via PEP:Pyr PTS (f6p generating) (periplasm) (rxn08535_c0)
   Phosphoenolpyruvate [cytosol] + D-Fructose [extracellular space] -> Pyruvate [cytosol] + D-fructose-6-phosphate [cytosol]
   Genes: OCPOBL_17670 or OCPOBL_17680

138. D-Fructose 6-phosphate:D-glyceraldehyde-3-phosphate glycolaldehyde transferase (rxn00785_c0), EC 2.2.1.1
   D-fructose-6-phosphate + Glyceraldehyde3-phosphate <-> D-Xylulose5-phosphate + D-Erythrose4-phosphate  (cytosol)

139. Phosphoenolpyruvate:D-erythrose-4-phosphate C-(1-carboxyvinyl)transferase (phosphate hydrolysing, 2-carboxy-2-oxoethyl-forming) (rxn01332_c0), EC 2.5.1.54, 4.1.2.15
   H2O + Phosphoenolpyruvate + D-Erythrose4-phosphate -> Phosphate + DAHP  (cytosol)

140. D-galactonate transport via proton symport (periplasm) (rxn08578_c0)
   H+ [extracellular space] + D-Galactonate [extracellular space] <-> H+ [cytosol] + D-Galactonate [cytosol]
   Genes: OCPOBL_03245

141. Mercury (Hg+2) ABC transporter (periplasm) (rxn08715_c0)
   H2O [cytosol] + ATP [cytosol] + Hg2+ [cytosol] -> H+ [cytosol] + ADP [cytosol] + Phosphate [cytosol] + Hg2+ [extracellular space]
   Genes: OCPOBL_13920 or OCPOBL_17085

142. K(+)-importing ATPase (rxn08762_c0), EC 3.6.3.10, 3.6.3.12, 7.2.2.d
   H2O [cytosol] + ATP [cytosol] + K+ [extracellular space] -> H+ [cytosol] + ADP [cytosol] + Phosphate [cytosol] + K+ [cytosol]
   Genes: OCPOBL_14135 or OCPOBL_17935 or OCPOBL_21770 or OCPOBL_26625

143. maltotetraose transport via ABC system (periplasm) (rxn08877_c0), EC 3.6.3.18, 7.5.2.1
   H2O [cytosol] + ATP [cytosol] + Maltotetraose [extracellular space] -> H+ [cytosol] + ADP [cytosol] + Phosphate [cytosol] + Maltotetraose [cytosol]
   Genes: OCPOBL_16585

144. Mg2+-importing ATPase (rxn08924_c0), EC 3.6.3.2, 7.2.2.m
   H2O [cytosol] + ATP [cytosol] + Mg [extracellular space] -> H+ [cytosol] + ADP [cytosol] + Phosphate [cytosol] + Mg [cytosol]
   Genes: OCPOBL_17935 or OCPOBL_21770 or OCPOBL_26625

145. magnesium (Mg+2) transport in/out via proton antiport (periplasm) (rxn08921_c0)
   2 H+ [cytosol] + Mg [extracellular space] <-> 2 H+ [extracellular space] + Mg [cytosol]

146. maltose transport in via proton symport (rxn09673_c0)
   Maltose [extracellular space] + H+ [extracellular space] <-> H+ [cytosol] + Maltose [cytosol]
   Genes: OCPOBL_02305 or OCPOBL_04110 or OCPOBL_09780 or OCPOBL_10250 or OCPOBL_16585 or OCPOBL_20000

147. Lead (Pb+2) ABC transporter (rxn10344_c0)
   H2O [cytosol] + ATP [cytosol] + Pb [cytosol] -> H+ [cytosol] + ADP [cytosol] + Phosphate [cytosol] + Pb [extracellular space]
   Genes: OCPOBL_13920 or OCPOBL_17075 or OCPOBL_17085

148. H+/K+ gastric/non-gastric P-ATPase and ABC ATPase (rxn10558_c0)
   H2O [cytosol] + ATP [cytosol] + K+ [extracellular space] -> ADP [cytosol] + Phosphate [cytosol] + H+ [extracellular space] + K+ [cytosol]
   Genes: OCPOBL_14135 or OCPOBL_17935 or OCPOBL_21770 or OCPOBL_26625

149. Na+/K+-exchanging ATPase (rxn10578_c0)
   H2O [cytosol] + ATP [cytosol] + Na+ [cytosol] + K+ [extracellular space] -> H+ [cytosol] + ADP [cytosol] + Phosphate [cytosol] + Na+ [extracellular space] + K+ [cytosol]
   Genes: OCPOBL_14135 or OCPOBL_17935 or OCPOBL_21770 or OCPOBL_26625

150. potassium sodium antiporter (rxn10820_c0)
   Na+ [extracellular space] + K+ [cytosol] <-> Na+ [cytosol] + K+ [extracellular space]
   Genes: OCPOBL_04770 or OCPOBL_11080 or OCPOBL_13935 or OCPOBL_14590 or OCPOBL_20375 or OCPOBL_26925 or OCPOBL_28285

151. L-arabinose transport via ABC system (rxn10822_c0)
   H2O [cytosol] + ATP [cytosol] + D-Arabinose [extracellular space] -> H+ [cytosol] + ADP [cytosol] + Phosphate [cytosol] + D-Arabinose [cytosol]
   Genes: OCPOBL_00525 or OCPOBL_01095 or OCPOBL_16585 or OCPOBL_25915

152. D-Arabinose transport via proton symport (rxn12574_c0)
   H+ [extracellular space] + D-Arabinose [extracellular space] <-> H+ [cytosol] + D-Arabinose [cytosol]
   Genes: OCPOBL_19810

153. CoA transporter (rxn10832_c0)
   CoA [extracellular space] <-> CoA [cytosol]

154. ATP phosphohydrolase (disaccharide-importing) (rxn10833_c0), EC 3.6.3.18
   H2O [cytosol] + ATP [cytosol] + Maltoheptaose [extracellular space] -> H+ [cytosol] + ADP [cytosol] + Phosphate [cytosol] + Maltoheptaose [cytosol]
   Genes: OCPOBL_16585

155. ATP phosphohydrolase (disaccharide-importing) (rxn10839_c0), EC 3.6.3.18
   H2O [cytosol] + ATP [cytosol] + TRHL [extracellular space] -> H+ [cytosol] + ADP [cytosol] + Phosphate [cytosol] + TRHL [cytosol]
   Genes: OCPOBL_04110 or OCPOBL_10255 or OCPOBL_16585 or OCPOBL_20000 or OCPOBL_20060

156. ATP phosphohydrolase (polar-amino-acid-importing) (rxn10862_c0), EC 3.6.3.21
   H2O [cytosol] + ATP [cytosol] + Glycine [extracellular space] -> H+ [cytosol] + ADP [cytosol] + Phosphate [cytosol] + Glycine [cytosol]
   Genes: OCPOBL_04110 or OCPOBL_04725 or OCPOBL_28795

157. ATP phosphohydrolase (polar-amino-acid-importing) (rxn10883_c0), EC 3.6.3.21
   H2O [cytosol] + ATP [cytosol] + L-Serine [extracellular space] -> H+ [cytosol] + ADP [cytosol] + Phosphate [cytosol] + L-Serine [cytosol]
   Genes: OCPOBL_03790 or OCPOBL_16820

158. Phosphatidylserine syntase (n-C18:0) (rxn09210_c0), EC 2.7.8.8
   L-Serine + CDP-1,2-dioctadecanoylglycerol -> 2 H+ + CMP + phosphatidylserine dioctadecanoyl  (cytosol)

159. isoheptadecanoyl-CDPdiacylglycerol-serine O-phosphatidyltransferase (rxn10226_c0), EC 2.7.8.8
   L-Serine + CDP-1,2-diisoheptadecanoylglycerol -> 2 H+ + CMP + Diisoheptadecanoylphosphatidylserine  (cytosol)

160. anteisoheptadecanoyl-CDPdiacylglycerol-serine O-phosphatidyltransferase (rxn10227_c0), EC 2.7.8.8
   L-Serine + CDP-1,2-dianteisoheptadecanoylglycerol -> 2 H+ + CMP + Dianteisoheptadecanoylphosphatidylserine  (cytosol)

161. rxn11140 (rxn11140_c0)
   H2O [cytosol] + ATP [cytosol] + Maltodextrin [extracellular space] -> H+ [cytosol] + ADP [cytosol] + Phosphate [cytosol] + Maltodextrin [cytosol]
   Genes: OCPOBL_02305 or OCPOBL_04110 or OCPOBL_16585

162. ammonia transporter (rxn11158_c0)
   H+ [extracellular space] + NH3 [extracellular space] -> H+ [cytosol] + NH3 [cytosol]
   Genes: OCPOBL_18955

163. phosphate ABC transporter permease protein (rxn11268_c0)
   3 H+ [cytosol] + PPi [cytosol] -> 3 H+ [extracellular space] + PPi [extracellular space]
   Genes: OCPOBL_03660

164. transport of lactate [extraorganism-cytosol](secondary symport) (rxn12365_c0)
   H+ [extracellular space] + L-Lactate [periplasm] <-> H+ [cytosol] + L-Lactate [cytosol]
   Genes: OCPOBL_26890

165. L-lactate reversible transport via proton symport (rxn05602_c0)
   H+ [extracellular space] + L-Lactate [extracellular space] <-> H+ [cytosol] + L-Lactate [cytosol]
   Genes: OCPOBL_26890

166. L-lactate transport out via proton antiport (rxn10818_c0)
   L-Lactate [cytosol] + H+ [extracellular space] -> H+ [cytosol] + L-Lactate [extracellular space]
   Genes: OCPOBL_26890

167. transport of fumarate [extraorganism-cytosol](secondary symport) (rxn12423_c0)
   H+ [extracellular space] + Fumarate [periplasm] <-> H+ [cytosol] + Fumarate [cytosol]
   Genes: OCPOBL_03245 or OCPOBL_26925

168. Transport of dicarboxylates, extracellular (rxn05561_c0), EC 2.A.56.-.-
   2 H+ [extracellular space] + Fumarate [extracellular space] <-> 2 H+ [cytosol] + Fumarate [cytosol]
   Genes: OCPOBL_03245 or OCPOBL_26925

169. FUMt3 (rxn10901_c0)
   Fumarate [cytosol] + H+ [extracellular space] -> H+ [cytosol] + Fumarate [extracellular space]
   Genes: OCPOBL_03245 or OCPOBL_26925

170. transport of no3- [extraorganism-cytosol](secondary symport) (rxn12431_c0)
   H+ [extracellular space] + Nitrate [periplasm] <-> H+ [cytosol] + Nitrate [cytosol]
   Genes: OCPOBL_12805

171. nitrate transport in via proton symport (rxn05627_c0)
   Nitrate [extracellular space] + H+ [extracellular space] <-> H+ [cytosol] + Nitrate [cytosol]
   Genes: OCPOBL_12805

172. NO3t3 (rxn10977_c0)
   Nitrate [cytosol] + H+ [extracellular space] -> H+ [cytosol] + Nitrate [extracellular space]
   Genes: OCPOBL_12805

173. nitrate-transporting ATPase (rxn05171_c0), EC 3.6.3.26, 7.3.2.e
   H2O [cytosol] + ATP [cytosol] + Nitrate [extracellular space] -> H+ [cytosol] + ADP [cytosol] + Phosphate [cytosol] + Nitrate [cytosol]
   Genes: OCPOBL_06980

174. transport of p-hydroxybenzoate [extraorganism-cytosol](secondary symport) (rxn12433_c0)
   H+ [extracellular space] + 4-Hydroxybenzoate [periplasm] <-> H+ [cytosol] + 4-Hydroxybenzoate [cytosol]
   Genes: OCPOBL_28115

175. 4-Hydroxybenzoate transport via proton symport (rxn12549_c0)
   H+ [extracellular space] + 4-Hydroxybenzoate [extracellular space] <-> H+ [cytosol] + 4-Hydroxybenzoate [cytosol]
   Genes: OCPOBL_28115

176. transport of benzoate [periplasm-cytosol](secondary symport) irreversible (rxn12435_c0)
   H+ [extracellular space] + Benzoate [extracellular space] <-> H+ [cytosol] + Benzoate [cytosol]
   Genes: OCPOBL_26925 or OCPOBL_28115

177. transport of l-tyrosine [extraorganism-cytosol](secondary symport) (rxn12459_c0)
   H+ [extracellular space] + L-Tyrosine [periplasm] <-> H+ [cytosol] + L-Tyrosine [cytosol]
   Genes: OCPOBL_17500 or OCPOBL_17840

178. TYRt6 (rxn05301_c0), EC 2.A.3.1.-
   H+ [extracellular space] + L-Tyrosine [extracellular space] <-> H+ [cytosol] + L-Tyrosine [cytosol]
   Genes: OCPOBL_17500 or OCPOBL_17840

179. L-tyrosine transport in via proton antiport (vacuolar) (rxn13411_c0)
   L-Tyrosine [cytosol] + H+ [extracellular space] -> H+ [cytosol] + L-Tyrosine [extracellular space]
   Genes: OCPOBL_17500 or OCPOBL_17840

180. transport of fe+2 [extraorganism-cytosol](secondary symport) (rxn12504_c0)
   H+ [extracellular space] + Fe2+ [periplasm] -> H+ [cytosol] + Fe2+ [cytosol]
   Genes: OCPOBL_16360

181. Transport of Fe2+ (rxn08473_c0)
   H+ [extracellular space] + Fe2+ [extracellular space] <-> H+ [cytosol] + Fe2+ [cytosol]
   Genes: OCPOBL_16360

182. iron (Fe+2) transport out via proton antiport (periplasm) (rxn08474_c0)
   H+ [extracellular space] + Fe2+ [cytosol] -> H+ [cytosol] + Fe2+ [extracellular space]
   Genes: OCPOBL_16360

183. iron (II) transport via ABC system (rxn05555_c0)
   H2O [cytosol] + ATP [cytosol] + Fe2+ [extracellular space] -> H+ [cytosol] + ADP [cytosol] + Phosphate [cytosol] + Fe2+ [cytosol]
   Genes: OCPOBL_00865 or OCPOBL_04045 or OCPOBL_04110 or OCPOBL_06210 or OCPOBL_15060 or OCPOBL_16585 or OCPOBL_17075 or OCPOBL_23135 or OCPOBL_23140 or OCPOBL_28355 or OCPOBL_28365 or OCPOBL_28795

184. S-Adenosyl-L-methionine:uroporphyrin-III C-methyltransferase (rxn02056_c0), EC 4.99.1.4
   Fe2+ + Sirohydrochlorin -> 2 H+ + Siroheme  (cytosol)

185. Itaconate transport via proton symport (rxn12562_c0)
   2 H+ [extracellular space] + Itaconate [extracellular space] <-> 2 H+ [cytosol] + Itaconate [cytosol]
   Genes: OCPOBL_03245 or OCPOBL_26925

186. Cellobiose transport via proton symport (rxn12598_c0)
   H+ [extracellular space] + CELB [extracellular space] <-> H+ [cytosol] + CELB [cytosol]
   Genes: OCPOBL_27175

187. NADH-Ubiquinone Oxidoreductase (Na+ translocating) (rxn13753_c0)
   H+ [cytosol] + NADH [cytosol] + 2 Na+ [cytosol] + Ubiquinone-8 [cytosol] -> NAD [cytosol] + 2 Na+ [extracellular space] + Ubiquinol-8 [cytosol]
   Genes: OCPOBL_00570 or OCPOBL_03220 or OCPOBL_03235 or OCPOBL_04400 or OCPOBL_06085 or OCPOBL_06465 or OCPOBL_06660 or OCPOBL_10885 or OCPOBL_11080 or OCPOBL_11165 or OCPOBL_12630 or OCPOBL_13935 or OCPOBL_14590 or OCPOBL_17840 or OCPOBL_19810 or OCPOBL_21555 or OCPOBL_24315 or OCPOBL_25180 or OCPOBL_26890 or OCPOBL_26925 or OCPOBL_28285

188. 4-Aminobutyrate transport via ABC system (rxn13794_c0)
   H2O [cytosol] + ATP [cytosol] + GABA [extracellular space] -> H+ [cytosol] + ADP [cytosol] + Phosphate [cytosol] + GABA [cytosol]
   Genes: OCPOBL_04110

189. D-mannose transport via ABC system (rxn13849_c0)
   H2O [cytosol] + ATP [cytosol] + D-Mannose [extracellular space] -> H+ [cytosol] + ADP [cytosol] + Phosphate [cytosol] + D-Mannose [cytosol]
   Genes: OCPOBL_00525 or OCPOBL_10250 or OCPOBL_16585 or OCPOBL_28175

190. D-mannitol transport via ABC system (rxn13853_c0)
   H2O [cytosol] + ATP [cytosol] + D-Mannitol [extracellular space] -> H+ [cytosol] + ADP [cytosol] + Phosphate [cytosol] + D-Mannitol [cytosol]
   Genes: OCPOBL_16585

191. ATP phosphohydrolase (disaccharide-importing) (rxn18552_c0), EC 3.6.3.18
   H2O [cytosol] + ATP [cytosol] + Stachyose [extracellular space] -> H+ [cytosol] + ADP [cytosol] + Phosphate [cytosol] + Stachyose [cytosol]
   Genes: OCPOBL_16585

192. Deoxycholate transporter (rxn43262_c0)
   H+ [cytosol] + Deoxycholate [cytosol] <-> H+ [extracellular space] + Deoxycholate [extracellular space]
   Genes: OCPOBL_04400 or OCPOBL_11165

193. folate ABC transporter (rxn90019_c0)
   H2O [cytosol] + ATP [cytosol] + Folate [extracellular space] -> H+ [cytosol] + ADP [cytosol] + Phosphate [cytosol] + Folate [cytosol]
   Genes: OCPOBL_12175

194. putative sulfoquinovose transporter (rxn90101_c0)
   H+ [extracellular space] + 6-deoxy-6-sulfo-D-glucopyranose [extracellular space] <-> H+ [cytosol] + 6-deoxy-6-sulfo-D-glucopyranose [cytosol]
   Genes: OCPOBL_11220

195. DHPS transporter (rxn90102_c0)
   H+ [extracellular space] + (S)-2,3-Dihydroxypropane-1-sulfonate-e0 [extracellular space] <-> H+ [cytosol] + (S)-2,3-Dihydroxypropane-1-sulfonate-c0 [cytosol]
   Genes: OCPOBL_27175

196. H2Ot5 (rxn05319_c0)
   H2O [extracellular space] <-> H2O [cytosol]

197. CO2 transporter via diffusion (rxn05467_c0)
   CO2 [extracellular space] <-> CO2 [cytosol]

198. O2 transport via diffusion (rxn05468_c0)
   O2 [extracellular space] <-> O2 [cytosol]

199. 5-Methylthio-D-ribose transport in/out via proton symport (rxn05481_c0)
   H+ [extracellular space] + 5-Methylthio-D-ribose [extracellular space] <-> H+ [cytosol] + 5-Methylthio-D-ribose [cytosol]

200. Methylthioadenosine methylthioribohydrolase (rxn01021_c0), EC 3.2.2.9, 3.2.2.16
   H2O + 5-Methylthioadenosine <-> Adenine + 5-Methylthio-D-ribose  (cytosol)

201. (R)-Propane-1,2-diol transport via diffusion (extracellular to periplasm) (rxn07919_c0)
   (R)-1,2-Propanediol [cytosol] <-> (R)-1,2-Propanediol [extracellular space]

202. (S)-Propane-1,2-diol transport via diffusion (extracellular to periplasm) (rxn07921_c0)
   1,2-Propanediol [cytosol] <-> 1,2-Propanediol [extracellular space]

203. acetaldehyde transport via diffusion (extracellular to periplasm) (rxn08032_c0)
   Acetaldehyde [cytosol] <-> Acetaldehyde [extracellular space]

204. Cyanide transport via diffusion (extracellular to periplasm) (rxn08276_c0)
   HCN [cytosol] <-> HCN [extracellular space]

205. Dimethyl sulfoxide transport via diffusion (extracellular to periplasm) (rxn08358_c0)
   DMSO [cytosol] <-> DMSO [extracellular space]

206. Dimethyl sulfide transport via diffusion (extracellular to periplasm) (rxn08359_c0)
   Methyl sulfide [cytosol] <-> Methyl sulfide [extracellular space]

207. ethanol transport via diffusion (extracellular to periplasm) (rxn08428_c0)
   Ethanol [cytosol] <-> Ethanol [extracellular space]

208. Glyceraldehyde transport via diffusion (extracellular to periplasm) (rxn08635_c0)
   D-Glyceraldehyde [cytosol] <-> D-Glyceraldehyde [extracellular space]

209. hydrogen peroxide transport via diffusion (external) (rxn08685_c0)
   H2O2 [cytosol] <-> H2O2 [extracellular space]

210. h2s transport (periplasm) (rxn08689_c0)
   H+ [cytosol] + H2S [cytosol] <-> H+ [extracellular space] + H2S [extracellular space]

211. hydrogen transport via diffusion (extracellular to periplasm) (rxn08691_c0)
   H2 [cytosol] <-> H2 [extracellular space]

212. Indole transport via diffusion (extracellular to periplasm) (rxn08751_c0)
   indol [cytosol] <-> indol [extracellular space]

213. molybdate transport via diffusion (extracellular to periplasm) (rxn08956_c0)
   Molybdate [cytosol] <-> Molybdate [extracellular space]

214. nitrious oxide transport via diffusion (extracellular to periplasm) (rxn08966_c0)
   Nitrous oxide [cytosol] <-> Nitrous oxide [extracellular space]

215. nitric oxide transport via diffusion (extracellular to periplasm) (rxn09008_c0)
   NO [cytosol] <-> NO [extracellular space]

216. propanal transport via diffusion (extracellular to periplasm) (rxn09169_c0)
   Propanal [cytosol] <-> Propanal [extracellular space]

217. Trimethylamine N-oxide transport via diffusion (extracellular to periplasm) (rxn09317_c0)
   (CH3)3NO [cytosol] <-> (CH3)3NO [extracellular space]

218. Methanethiol Transport (rxn10470_c0)
   MTTL [extracellular space] <-> MTTL [cytosol]

219. Methane Transport (rxn10471_c0)
   Methane [extracellular space] <-> Methane [cytosol]

220. CO transporter via diffusion (rxn10480_c0)
   H+ [extracellular space] + CO [cytosol] <-> H+ [cytosol] + CO [extracellular space]

221. Methanol diffusion (rxn10570_c0)
   Methanol [extracellular space] <-> Methanol [cytosol]

222. Nitrogen exchange, diffusion (rxn10577_c0)
   N2 [extracellular space] <-> N2 [cytosol]

223. Ex16 (rxn31154_c0)
   hn [extracellular space] <-> hn [cytosol]

224. TrnRxn_cpd03662 (rxn39175_c0)
   n-Butanol [cytosol] <-> n-Butanol [extracellular space]

225. Acetone diffusion (rxn90022_c0)
   Acetone [cytosol] <-> Acetone [extracellular space]

226. rxn90023_c0
   1,3-Propanediol [cytosol] <-> 1,3-Propanediol [extracellular space]

227. carbonate hydro-lyase (carbon-dioxide-forming) (rxn00102_c0), EC 4.2.1.1
   H+ + H2CO3 <-> CO2 + H2O  (cytosol)

228. acetyl-CoA:2-oxoglutarate C-acetyltransferase (thioester-hydrolysing, carboxymethyl forming) (rxn00202_c0), EC 2.3.3.14, 4.1.3.21
   H+ + CoA + Homocitrate <-> H2O + 2-Oxoglutarate + Acetyl-CoA  (cytosol)

229. UTP:alpha-D-glucose-1-phosphate uridylyltransferase (rxn00213_c0), EC 2.7.7.9
   UTP + Glucose-1-phosphate <-> PPi + UDP-glucose  (cytosol)

230. stearoyl-UDP-glucosyltransferase (diglucosyl) (rxn10273_c0)
   UDP-glucose + Monoglucosyl-1,2 distearoylglycerol <-> UDP + Diglucosyl-1,2 distearoylglycerol  (cytosol)

231. stearoyl-lipoteichoic acid synthesis (n=24), linked, unsubstituted (rxn10291_c0), EC 2.7.8.12
   24 CDPglycerol + Diglucosyl-1,2 distearoylglycerol <-> 24 H+ + 24 CMP + Stearoyllipoteichoic acid (n=24), linked, unsubstituted  (cytosol)

232. stearoyl-lipoteichoic acid synthesis (n=24), linked, glucose substituted (rxn10300_c0), EC 2.4.1.52
   24 UDP-glucose + Stearoyllipoteichoic acid (n=24), linked, unsubstituted <-> 24 UDP + Stearoyllipoteichoic acid (n=24), linked, glucose substituted  (cytosol)

233. stearoyl-lipoteichoic acid synthesis (n=24), linked, N-acetylglucosamine substituted (rxn10309_c0), EC 2.7.8.-
   24 UDP-N-acetylglucosamine + Stearoyllipoteichoic acid (n=24), linked, unsubstituted <-> 24 UDP + Stearoyllipoteichoic acid (n=24), linked, N-acetyl-D-glucosamine  (cytosol)

234. stearoyl-lipoteichoic acid synthesis (n=24), unlinked, D-alanine substituted (rxn10318_c0)
   24 ATP + 24 D-Alanine + Stearoyllipoteichoic acid (n=24), linked, unsubstituted -> 48 H+ + 24 AMP + 24 PPi + Stearoyllipoteichoic acid (n=24), linked, D-alanine substituted  (cytosol)

235. isoheptadecanoyl-UDP-glucosyltransferase (diglucosyl) (rxn10274_c0)
   UDP-glucose + Monoglucosyl-1,2 diisoheptadecanoylglycerol <-> UDP + Diglucosyl-1,2 diisoheptadecanoylglycerol  (cytosol)

236. isoheptadecanoyl-lipoteichoic acid synthesis (n=24), linked, unsubstituted (rxn10292_c0), EC 2.7.8.12
   24 CDPglycerol + Diglucosyl-1,2 diisoheptadecanoylglycerol <-> 24 H+ + 24 CMP + Isoheptadecanoyllipoteichoic acid (n=24), linked, unsubstituted  (cytosol)

237. isoheptadecanoyl-lipoteichoic acid synthesis (n=24), linked, glucose substituted (rxn10301_c0), EC 2.4.1.52
   24 UDP-glucose + Isoheptadecanoyllipoteichoic acid (n=24), linked, unsubstituted <-> 24 UDP + Isoheptadecanoyllipoteichoic acid (n=24), linked, glucose substituted  (cytosol)

238. isoheptadecanoyl-lipoteichoic acid synthesis (n=24), linked, N-acetylglucosamine substituted (rxn10310_c0), EC 2.7.8.-
   24 UDP-N-acetylglucosamine + Isoheptadecanoyllipoteichoic acid (n=24), linked, unsubstituted <-> 24 UDP + Isoheptadecanoyllipoteichoic acid (n=24), linked, N-acetyl-D-glucosamine  (cytosol)

239. isoheptadecanoyl-lipoteichoic acid synthesis (n=24), unlinked, D-alanine substituted (rxn10319_c0)
   24 ATP + 24 D-Alanine + Isoheptadecanoyllipoteichoic acid (n=24), linked, unsubstituted -> 48 H+ + 24 AMP + 24 PPi + Isoheptadecanoyllipoteichoic acid (n=24), linked, D-alanine substituted  (cytosol)

240. anteisoheptadecanoyl-UDP-glucosyltransferase (diglucosyl) (rxn10275_c0)
   UDP-glucose + Monoglucosyl-1,2 dianteisoheptadecanoylglycerol <-> UDP + Diglucosyl-1,2 dianteisoheptadecanoylglycerol  (cytosol)

241. anteisoheptadecanoyl-lipoteichoic acid synthesis (n=24), linked, unsubstituted (rxn10293_c0), EC 2.7.8.12
   24 CDPglycerol + Diglucosyl-1,2 dianteisoheptadecanoylglycerol <-> 24 H+ + 24 CMP + Anteisoheptadecanoyllipoteichoic acid (n=24), linked, unsubstituted  (cytosol)

242. anteisoheptadecanoyl-lipoteichoic acid synthesis (n=24), linked, glucose substituted (rxn10302_c0), EC 2.4.1.52
   24 UDP-glucose + Anteisoheptadecanoyllipoteichoic acid (n=24), linked, unsubstituted <-> 24 UDP + Anteisoheptadecanoyllipoteichoic acid (n=24), linked, glucose substituted  (cytosol)

243. anteisoheptadecanoyl-lipoteichoic acid synthesis (n=24), linked, N-acetylglucosamine substituted (rxn10311_c0), EC 2.7.8.-
   24 UDP-N-acetylglucosamine + Anteisoheptadecanoyllipoteichoic acid (n=24), linked, unsubstituted <-> 24 UDP + Anteisoheptadecanoyllipoteichoic acid (n=24), linked, N-acetyl-D-glucosamine  (cytosol)

244. anteisoheptadecanoyl-lipoteichoic acid synthesis (n=24), unlinked, D-alanine substituted (rxn10320_c0)
   24 ATP + 24 D-Alanine + Anteisoheptadecanoyllipoteichoic acid (n=24), linked, unsubstituted -> 48 H+ + 24 AMP + 24 PPi + Anteisoheptadecanoyllipoteichoic acid (n=24), linked, D-alanine substituted  (cytosol)

245. stearoyl-UDP-glucosyltransferase (monoglucosyl) (rxn10282_c0)
   UDP-glucose + 1,2-Diacyl-sn-glycerol dioctadecanoyl <-> UDP + Monoglucosyl-1,2 distearoylglycerol  (cytosol)

246. isoheptadecanoyl-UDP-glucosyltransferase (monoglucosyl) (rxn10283_c0)
   UDP-glucose + 1,2-Diisoheptadecanoyl-sn-glycerol <-> UDP + Monoglucosyl-1,2 diisoheptadecanoylglycerol  (cytosol)

247. anteisoheptadecanoyl-UDP-glucosyltransferase (monoglucosyl) (rxn10284_c0)
   UDP-glucose + 1,2-Dianteisoheptadecanoyl-sn-glycerol <-> UDP + Monoglucosyl-1,2 dianteisoheptadecanoylglycerol  (cytosol)

248. ATP:GMP phosphotransferase (rxn00239_c0), EC 2.7.4.8
   H+ + ATP + GMP <-> ADP + GDP  (cytosol)

249. UDP-N-acetyl-D-glucosamine 2-epimerase (rxn00297_c0), EC 5.1.3.14
   UDP-N-acetylglucosamine <-> UDP-N-acetyl-D-mannosamine  (cytosol)

250. GTP 7,8-8,9-dihydrolase (rxn00299_c0), EC 3.5.4.16
   H2O + GTP -> 2 H+ + Formate + 7,8-Dihydroneopterin 3'-triphosphate  (cytosol)

251. formate transport in via proton symport (rxn05559_c0)
   H+ [extracellular space] + Formate [extracellular space] <-> H+ [cytosol] + Formate [cytosol]
   Genes: OCPOBL_04305

252. formate transport out via proton antiport (rxn10860_c0)
   Formate [cytosol] + H+ [extracellular space] -> H+ [cytosol] + Formate [extracellular space]
   Genes: OCPOBL_04305

253. oxalate formate antiporter (rxn27362_c0)
   Formate [cytosol] + H+ [extracellular space] + Oxalate [extracellular space] <-> H+ [cytosol] + Oxalate [cytosol] + Formate [extracellular space]
   Genes: OCPOBL_04305

254. glycinamide ribonucleotide transformylase (rxn04783_c0), EC 2.1.2.-
   ATP + Formate + GAR -> H+ + ADP + Phosphate + N-Formyl-GAR  (cytosol)

255. 5'-Phosphoribosylformylglycinamide:L-glutamine amido-ligase (ADP-forming) (rxn03084_c0), EC 6.3.5.3
   H2O + ATP + L-Glutamine + N-Formyl-GAR -> H+ + ADP + Phosphate + L-Glutamate + 5'-Phosphoribosylformylglycinamidine  (cytosol)

256. 5-formaminoimidazole-4-carboxamide-1-beta-D-ribofuranosyl 5'-monophosphate synthetase (rxn04784_c0), EC 6.3.4.-, 6.3.4.23
   ATP + Formate + AICAR -> ADP + Phosphate + FAICAR  (cytosol)

257. IMP 1,2-hydrolase (decyclizing) (rxn00832_c0), EC 2.1.2.3, 3.5.4.10
   H2O + IMP <-> FAICAR  (cytosol)

258. GTP 7,8-8,9-dihydrolase (diphosphate-forming) (rxn00300_c0), EC 3.5.4.25
   3 H2O + GTP -> 3 H+ + Formate + PPi + 2,5-Diamino-6-(5'-phosphoribosylamino)-4-pyrimidineone  (cytosol)

259. 2,5-diamino-6-(5-phospho-D-ribitylamino)pyrimidin-4(3H)-one:NAD+ 1'-oxidoreductase (rxn10504_c0), EC 1.1.1.302
   H+ + NADH + 2,5-Diamino-6-(5'-phosphoribosylamino)-4-pyrimidineone <-> NAD + 2,5-diamino-6-ribitylamino-4(3H)-pyrimidinone 5'-phosphate  (cytosol)

260. 2,5-diamino-6-ribitylamino-4(3H)-pyrimidinone 5'-phosphate deaminase (rxn10506_c0), EC 3.5.4.-
   H+ + H2O + 2,5-diamino-6-ribitylamino-4(3H)-pyrimidinone 5'-phosphate -> NH3 + 5-Amino-6--5-phosphoribitylaminouracil  (cytosol)

261. pyrimidine phosphatase (rxn05039_c0), EC 3.1.3.-, 3.1.3.104
   H2O + 5-Amino-6--5-phosphoribitylaminouracil -> Phosphate + 4--1-D-Ribitylamino-5-aminouracil  (cytosol)

262. 5-amino-6-(D-ribitylamino)uracil butanedionetransferase (rxn03080_c0), EC 2.5.1.78
   4--1-D-Ribitylamino-5-aminouracil + 3-4-dihydroxy-2-butanone4-phosphate <-> H+ + 2 H2O + Phosphate + 6-7-Dimethyl-8--1-D-ribityllumazine  (cytosol)